Reactions with no subsystem in Anaplasma marginale str. St. Maries (part 1 of 2)
Subsystem of Anaplasma marginale str. St. Maries (ModelSEED/ProjectNotebooks), a genome-scale metabolic model of Anaplasma marginale str. St. Maries. It holds 241 reactions and 152 genes.

1. glycerol-3-phosphate acyltransferase (C18:0) (rxn08551), EC 2.3.1.15
   Glycerol-3-phosphate + Octadecanoyl-ACP → ACP + 1-octadecanoyl-sn-glycerol 3-phosphate  (cytosol)
   Genes: peg_921 and peg_612

2. 2-methylbutanoyl-CoA:[acyl-carrier-protein] transferase (rxn05358), EC 2.3.1.0
   ACP + 2-Methylbutyryl-CoA ⇌ CoA + 2-methylbutyryl-ACP  (cytosol)
   Genes: peg_126

3. 4-methyl-3-oxo-hexanoyl-ACP:malonyl-[acyl-carrier-protein] C-acyltransferase (decarboxylating) (rxn05359), EC 2.3.1.0
   Malonyl-acyl-carrierprotein- + 2-methylbutyryl-ACP + H+ → CO2 + ACP + 4-methyl-3-oxo-hexanoyl-ACP  (cytosol)
   Genes: peg_141 and peg_611

4. 3-methylbutanoyl-CoA:[acyl-carrier-protein] transferase (rxn05383), EC 2.3.1.0
   ACP + Isovaleryl-CoA ⇌ CoA + isovaleryl-ACP  (cytosol)
   Genes: peg_126

5. 3-methylbutanoyl-ACP:malonyl-[acyl-carrier-protein] C-acyltransferase (decarboxylating) (rxn05384), EC 2.3.1.0
   Malonyl-acyl-carrierprotein- + isovaleryl-ACP + H+ → CO2 + 5-methyl-3-oxo-hexanoyl-ACP + ACP  (cytosol)
   Genes: peg_141 and peg_611

6. Biomass (bio00069)
   6.74764e-05 K+ + 6.59544e-06 S-Adenosyl-L-methionine + 7.37137e-06 ACP + 5.06073e-06 GTP + 4.17711e-05 Cu2+ + 7.26956e-06 GMP + 5.94036e-06 Tetrahydrofolate + 1.67336e-05 phosphatidylethanolamine dioctadecanoyl + 0.025 DNA + 0.5 Protein + 1.60875e-05 Phosphatidylglycerol dioctadecanoyl + 1.66889e-05 Dianteisoheptadecanoylphosphatidylglycerol + 4.4603e-05 Co2+ + 6.22123e-06 TPP + 8.59993e-06 GSH + 6.57895e-05 Ca2+ + 0.05 mRNA + 7.5188e-05 Cl- + 3.62476e-06 Ubiquinone-8 + 4.69925e-05 Fe2+ + 8.17261e-06 CMP + 2.74123e-05 Sulfate + 7.60572e-06 AMP + 3.15338e-05 Peptidoglycan polymer (n subunits) + 5.48246e-06 CTP + 6.76407e-05 Bactoprenyl diphosphate + 4.78469e-05 Mn2+ + 1.66889e-05 Diisoheptadecanoylphosphatidylglycerol + 1.49522e-05 PPi + 40 ATP + 1.73853e-05 Dianteisoheptadecanoylphosphatidylethanolamine + 1.49844e-05 core oligosaccharide lipid A + 0.000109649 Mg + 3.55139e-06 NADP + 6.56254e-06 CDP + 5.9673e-06 GDP + 3.44448e-06 CoA + 3.36089e-06 FAD + 40 H2O + 4.28596e-06 Heme + 4.69925e-05 fe3 + 5.58722e-06 10-Formyltetrahydrofolate + 6.99888e-06 Riboflavin + 1.73853e-05 Diisoheptadecanoylphosphatidylethanolamine + 4.04858e-05 Zn2+ + 3.97519e-06 NAD + 1.06975e-05 Pyridoxal phosphate + 5.75838e-06 5-Methyltetrahydrofolate → 40 Phosphate + 3.15338e-05 Peptidoglycan polymer (n-1 subunits) + Biomass + 40 H+ + 7.37137e-06 apo-ACP + 40 ADP  (cytosol)
   Genes: BOF

7. Peptidoglycan subunit synthesis (rxn10199)
   Peptidoglycan polymer (n-1 subunits) + Undecaprenyl-diphospho-N-acetylmuramoyl--N-acetylglucosamine-L-ala-D-glu-meso-2-6-diaminopimeloyl-D-ala-D-ala ⇌ Peptidoglycan polymer (n subunits) + Bactoprenyl diphosphate  (cytosol)
   Genes: INITIAL

8. 14-methyl-hexa-decanoyl-ACP:[acyl-carrier-protein] transferase (rxn05452), EC 2.3.1.0
   CoA + 14-methyl-hexa-decanoyl-ACP ⇌ ACP + fa12coa  (cytosol)
   Genes: peg_126

9. anteisoheptadecanoyl-1-acylglycerol-3-phosphate O-acyltransferase (rxn10215), EC 2.3.1.51
   1-anteisoheptadecanoyl-sn-glycerol 3-phosphate + fa12coa → 1,2-dianteisoheptadecanoyl-sn-glycerol 3-phosphate + CoA  (cytosol)
   Genes: peg_878

10. anteisoheptadecanoyl-phosphatidate cytidylyltransferase (rxn10221), EC 2.7.7.41
   1,2-dianteisoheptadecanoyl-sn-glycerol 3-phosphate + CTP ⇌ CDP-1,2-dianteisoheptadecanoylglycerol + PPi  (cytosol)
   Genes: peg_169

11. anteisoheptadecanoyl-CDPdiacylglycerol-serine O-phosphatidyltransferase (rxn10227), EC 2.7.8.8
   L-Serine + CDP-1,2-dianteisoheptadecanoylglycerol → CMP + Dianteisoheptadecanoylphosphatidylserine + H+  (cytosol)
   Genes: peg_460

12. anteisoheptadecanoyl-phosphatidylserine decarboxylase (rxn10233), EC 4.1.1.65
   Dianteisoheptadecanoylphosphatidylserine + 2 H+ ⇌ CO2 + Dianteisoheptadecanoylphosphatidylethanolamine  (cytosol)
   Genes: peg_493

13. anteisoheptadecanoyl-CDPdiacylglycerol:sn-glycerol-3-phosphate 3-phosphatidyltransferase (rxn10260), EC 2.7.8.5
   Glycerol-3-phosphate + CDP-1,2-dianteisoheptadecanoylglycerol ⇌ CMP + Dianteisoheptadecanoylphosphatidylglycerophosphate  (cytosol)
   Genes: INITIAL

14. anteisoheptadecanoyl-Phosphatidylglycerophosphate phosphohydrolase (rxn10266), EC 3.1.3.27
   Dianteisoheptadecanoylphosphatidylglycerophosphate + H2O → Phosphate + H+ + Dianteisoheptadecanoylphosphatidylglycerol  (cytosol)
   Genes: peg_430

15. anteisoheptadecanoyl-glycerol-3-phosphate O-acyltransferase (rxn10206), EC 2.3.1.15
   Glycerol-3-phosphate + fa12coa → 1-anteisoheptadecanoyl-sn-glycerol 3-phosphate + CoA  (cytosol)
   Genes: peg_921 and peg_612

16. 13-methyl-tetra-decanoyl-ACP:[acyl-carrier-protein] transferase (rxn05453), EC 2.3.1.0
   13-methyl-tetra-decanoyl-ACP + CoA ⇌ ACP + fa3coa  (cytosol)
   Genes: peg_126

17. isopentadecanoyl-1-acylglycerol-3-phosphate O-acyltransferase (rxn10217), EC 2.3.1.51
   1-isopentadecanoyl-sn-glycerol 3-phosphate + fa3coa → CoA + 1,2-diisopentadecanoyl-sn-glycerol 3-phosphate  (cytosol)
   Genes: peg_878

18. isopentadecanoyl-phosphatidate cytidylyltransferase (rxn10223), EC 2.7.7.41
   CTP + 1,2-diisopentadecanoyl-sn-glycerol 3-phosphate ⇌ CDP-1,2-diisopentadecanoylglycerol + PPi  (cytosol)
   Genes: peg_169

19. isopentadecanoyl-CDPdiacylglycerol-serine O-phosphatidyltransferase (rxn10229), EC 2.7.8.8
   L-Serine + CDP-1,2-diisopentadecanoylglycerol → CMP + Diisopentadecanoylphosphatidylserine + H+  (cytosol)
   Genes: peg_460

20. isopentadecanoyl-phosphatidylserine decarboxylase (rxn10235), EC 4.1.1.65
   Diisopentadecanoylphosphatidylserine + 2 H+ ⇌ CO2 + Diisopentadecanoylphosphatidylethanolamine  (cytosol)
   Genes: peg_493

21. isopentadecanoyl-glycerol-3-phosphate O-acyltransferase (rxn10208), EC 2.3.1.15
   Glycerol-3-phosphate + fa3coa → 1-isopentadecanoyl-sn-glycerol 3-phosphate + CoA  (cytosol)
   Genes: peg_921 and peg_612

22. 15-methyl-hexa-decanoyl-ACP:[acyl-carrier-protein] transferase (rxn05454), EC 2.3.1.0
   15-methyl-hexa-decanoyl-ACP + CoA ⇌ ACP + fa11coa  (cytosol)
   Genes: peg_126

23. isoheptadecanoyl-1-acylglycerol-3-phosphate O-acyltransferase (rxn10214), EC 2.3.1.51
   fa11coa + 1-isoheptadecanoyl-sn-glycerol 3-phosphate → CoA + 1,2-diisoheptadecanoyl-sn-glycerol 3-phosphate  (cytosol)
   Genes: peg_878

24. isoheptadecanoyl-phosphatidate cytidylyltransferase (rxn10220), EC 2.7.7.41
   1,2-diisoheptadecanoyl-sn-glycerol 3-phosphate + CTP ⇌ CDP-1,2-diisoheptadecanoylglycerol + PPi  (cytosol)
   Genes: peg_169

25. isoheptadecanoyl-CDPdiacylglycerol-serine O-phosphatidyltransferase (rxn10226), EC 2.7.8.8
   L-Serine + CDP-1,2-diisoheptadecanoylglycerol → CMP + H+ + Diisoheptadecanoylphosphatidylserine  (cytosol)
   Genes: peg_460

26. isoheptadecanoyl-phosphatidylserine decarboxylase (rxn10232), EC 4.1.1.65
   2 H+ + Diisoheptadecanoylphosphatidylserine ⇌ CO2 + Diisoheptadecanoylphosphatidylethanolamine  (cytosol)
   Genes: peg_493

27. isoheptadecanoyl-CDPdiacylglycerol:sn-glycerol-3-phosphate 3-phosphatidyltransferase (rxn10259), EC 2.7.8.5
   Glycerol-3-phosphate + CDP-1,2-diisoheptadecanoylglycerol ⇌ CMP + Diisoheptadecanoylphosphatidylglycerophosphate  (cytosol)
   Genes: INITIAL

28. isoheptadecanoyl-Phosphatidylglycerophosphate phosphohydrolase (rxn10265), EC 3.1.3.27
   Diisoheptadecanoylphosphatidylglycerophosphate + H2O → Phosphate + H+ + Diisoheptadecanoylphosphatidylglycerol  (cytosol)
   Genes: peg_430

29. isoheptadecanoyl-glycerol-3-phosphate O-acyltransferase (rxn10205), EC 2.3.1.15
   Glycerol-3-phosphate + fa11coa → CoA + 1-isoheptadecanoyl-sn-glycerol 3-phosphate  (cytosol)
   Genes: peg_921 and peg_612

30. 12-methyl-tridecanoyl-ACP:[acyl-carrier-protein] transferase (rxn05455), EC 2.3.1.0
   CoA + 12-methyl-tridecanoyl-ACP ⇌ fa1coa + ACP  (cytosol)
   Genes: peg_126

31. isotetradecanoyl-1-acylglycerol-3-phosphate O-acyltransferase (rxn10216), EC 2.3.1.51
   fa1coa + 1-isotetradecanoyl-sn-glycerol 3-phosphate → CoA + 1,2-diisotetradecanoyl-sn-glycerol 3-phosphate  (cytosol)
   Genes: peg_878

32. isotetradecanoyl-phosphatidate cytidylyltransferase (rxn10222), EC 2.7.7.41
   CTP + 1,2-diisotetradecanoyl-sn-glycerol 3-phosphate ⇌ CDP-1,2-diisotetradecanoylglycerol + PPi  (cytosol)
   Genes: peg_169

33. isotetradecanoyl-CDPdiacylglycerol-serine O-phosphatidyltransferase (rxn10228), EC 2.7.8.8
   L-Serine + CDP-1,2-diisotetradecanoylglycerol → Diisotetradecanoylphosphatidylserine + CMP + H+  (cytosol)
   Genes: peg_460

34. isotetradecanoyl-phosphatidylserine decarboxylase (rxn10234), EC 4.1.1.65
   Diisotetradecanoylphosphatidylserine + 2 H+ ⇌ CO2 + Diisotetradecanoylphosphatidylethanolamine  (cytosol)
   Genes: peg_493

35. isotetradecanoyl-glycerol-3-phosphate O-acyltransferase (rxn10207), EC 2.3.1.15
   fa1coa + Glycerol-3-phosphate → CoA + 1-isotetradecanoyl-sn-glycerol 3-phosphate  (cytosol)
   Genes: peg_921 and peg_612

36. 12-methyl-tetra-decanoyl-ACP:[acyl-carrier-protein] transferase (rxn05451), EC 2.3.1.0
   CoA + 12-methyl-tetra-decanoyl-ACP ⇌ ACP + fa4coa  (cytosol)
   Genes: peg_126

37. anteisopentadecanoyl-1-acylglycerol-3-phosphate O-acyltransferase (rxn10218), EC 2.3.1.51
   fa4coa + 1-anteisopentadecanoyl-sn-glycerol 3-phosphate → CoA + 1,2-dianteisopentadecanoyl-sn-glycerol 3-phosphate  (cytosol)
   Genes: peg_878

38. anteisopentadecanoyl-phosphatidate cytidylyltransferase (rxn10224), EC 2.7.7.41
   CTP + 1,2-dianteisopentadecanoyl-sn-glycerol 3-phosphate ⇌ CDP-1,2-dianteisopentadecanoylglycerol + PPi  (cytosol)
   Genes: peg_169

39. anteisopentadecanoyl-CDPdiacylglycerol-serine O-phosphatidyltransferase (rxn10230), EC 2.7.8.8
   CDP-1,2-dianteisopentadecanoylglycerol + L-Serine → CMP + Dianteisopentadecanoylphosphatidylserine + H+  (cytosol)
   Genes: peg_460

40. anteisopentadecanoyl-phosphatidylserine decarboxylase (rxn10236), EC 4.1.1.65
   Dianteisopentadecanoylphosphatidylserine + 2 H+ ⇌ CO2 + Dianteisopentadecanoylphosphatidylethanolamine  (cytosol)
   Genes: peg_493

41. anteisopentadecanoyl-glycerol-3-phosphate O-acyltransferase (rxn10209), EC 2.3.1.15
   Glycerol-3-phosphate + fa4coa → CoA + 1-anteisopentadecanoyl-sn-glycerol 3-phosphate  (cytosol)
   Genes: peg_921 and peg_612

42. 14-methyl-pentadecanoyl-ACP:[acyl-carrier-protein] transferase (rxn05456), EC 2.3.1.0
   14-methyl-pentadecanoyl-ACP + CoA ⇌ ACP + fa6coa  (cytosol)
   Genes: peg_126

43. isohexadecanoyl-glycerol-3-phosphate O-acyltransferase (rxn10210), EC 2.3.1.15
   fa6coa + Glycerol-3-phosphate → CoA + 1-isohexadecanoyl-sn-glycerol 3-phosphate  (cytosol)
   Genes: peg_921 and peg_612

44. isohexadecanoyl-1-acylglycerol-3-phosphate O-acyltransferase (rxn10219), EC 2.3.1.51
   fa6coa + 1-isohexadecanoyl-sn-glycerol 3-phosphate → 1,2-diisohexadecanoyl-sn-glycerol 3-phosphate + CoA  (cytosol)
   Genes: peg_878

45. isohexadecanoyl-phosphatidate cytidylyltransferase (rxn10225), EC 2.7.7.41
   1,2-diisohexadecanoyl-sn-glycerol 3-phosphate + CTP ⇌ CDP-1,2-diisohexadecanoylglycerol + PPi  (cytosol)
   Genes: peg_169

46. isohexadecanoyl-CDPdiacylglycerol-serine O-phosphatidyltransferase (rxn10231), EC 2.7.8.8
   CDP-1,2-diisohexadecanoylglycerol + L-Serine → CMP + Diisohexadecanoylphosphatidylserine + H+  (cytosol)
   Genes: peg_460

47. isohexadecanoyl-phosphatidylserine decarboxylase (rxn10237), EC 4.1.1.65
   Diisohexadecanoylphosphatidylserine + 2 H+ ⇌ CO2 + Diisohexadecanoylphosphatidylethanolamine  (cytosol)
   Genes: peg_493

48. tetradecanoyl-ACP:[acyl-carrier-protein] transferase (rxn05457)
   CoA + Myristoyl-ACP ⇌ ACP + Myristoyl-CoA  (cytosol)
   Genes: peg_126

49. myristoyl-1-acylglycerol-3-phosphate O-acyltransferase (rxn10212), EC 2.3.1.51
   Myristoyl-CoA + 1-tetradecanoyl-sn-glycerol 3-phosphate → 1,2-ditetradecanoyl-sn-glycerol 3-phosphate + CoA  (cytosol)
   Genes: peg_878

50. CDP-diacylglycerol synthetase (n-C14:0) (rxn08307), EC 2.7.7.41
   1,2-ditetradecanoyl-sn-glycerol 3-phosphate + CTP ⇌ PPi + CDP-1,2-ditetradecanoylglycerol  (cytosol)
   Genes: peg_169

51. Phosphatidylserine syntase (n-C14:0) (rxn09206), EC 2.7.8.8
   L-Serine + CDP-1,2-ditetradecanoylglycerol → phosphatidylserine ditetradecanoyl + CMP + H+  (cytosol)
   Genes: peg_460

52. Phosphatidylserine decarboxylase (n-C14:0) (rxn09198), EC 4.1.1.65
   phosphatidylserine ditetradecanoyl + 2 H+ ⇌ CO2 + phosphatidylethanolamine ditetradecanoyl  (cytosol)
   Genes: peg_493

53. myristoyl-glycerol-3-phosphate O-acyltransferase (rxn10203), EC 2.3.1.15
   Glycerol-3-phosphate + Myristoyl-CoA → CoA + 1-tetradecanoyl-sn-glycerol 3-phosphate  (cytosol)
   Genes: peg_921 and peg_612

54. 1-tetradecanoyl-sn-glycerol 3-phosphate O-acyltransferase (n-C14:0) (rxn08084), EC 2.3.1.51
   1-tetradecanoyl-sn-glycerol 3-phosphate + Myristoyl-ACP → 1,2-ditetradecanoyl-sn-glycerol 3-phosphate + ACP  (cytosol)
   Genes: peg_878

55. stearyl-ACP:[acyl-carrier-protein] transferase (rxn05459), EC 2.3.1.3
   CoA + Octodecanoyl-ACP ⇌ ACP + strcoa  (cytosol)
   Genes: peg_126

56. stearoyl-1-acylglycerol-3-phosphate O-acyltransferase (rxn10213), EC 2.3.1.51
   strcoa + 1-octadecanoyl-sn-glycerol 3-phosphate → 1,2-dioctadecanoyl-sn-glycerol 3-phosphate + CoA  (cytosol)
   Genes: peg_878

57. CDP-diacylglycerol synthetase (n-C18:0) (rxn08311), EC 2.7.7.41
   1,2-dioctadecanoyl-sn-glycerol 3-phosphate + CTP ⇌ CDP-1,2-dioctadecanoylglycerol + PPi  (cytosol)
   Genes: peg_169

58. Phosphatidylglycerol synthase (n-C18:0) (rxn09113), EC 2.7.8.5
   Glycerol-3-phosphate + CDP-1,2-dioctadecanoylglycerol ⇌ CMP + Phosphatidylglycerophosphate dioctadecanoyl  (cytosol)
   Genes: GAP

59. phosphatidylglycerol phosphate phosphatase (n-C18:0) (rxn09106), EC 3.1.3.27
   H2O + Phosphatidylglycerophosphate dioctadecanoyl → Phosphate + Phosphatidylglycerol dioctadecanoyl + H+  (cytosol)
   Genes: peg_430

60. Phosphatidylserine syntase (n-C18:0) (rxn09210), EC 2.7.8.8
   CDP-1,2-dioctadecanoylglycerol + L-Serine → CMP + phosphatidylserine dioctadecanoyl + H+  (cytosol)
   Genes: peg_460

61. Phosphatidylserine decarboxylase (n-C18:0) (rxn09202), EC 4.1.1.65
   phosphatidylserine dioctadecanoyl + 2 H+ ⇌ CO2 + phosphatidylethanolamine dioctadecanoyl  (cytosol)
   Genes: peg_493

62. 2-methylpropionyl-CoA:[acyl-carrier-protein] transferase (rxn05408), EC 2.3.1.0
   Isobutyryl-CoA + ACP ⇌ CoA + isobutyryl-ACP  (cytosol)
   Genes: peg_126

63. 2-methylpropionyl-ACP:malonyl-[acyl-carrier-protein] C-acyltransferase (decarboxylating) (rxn05409), EC 2.3.1.0
   Malonyl-acyl-carrierprotein- + H+ + isobutyryl-ACP → CO2 + ACP + 4-methyl-3-oxo-pentanoyl-ACP  (cytosol)
   Genes: peg_141 and peg_611

64. 4-methyl-3-oxo-pentanoyl-ACP:NADP+ oxidoreductase (rxn05410), EC 1.1.1.0
   NADPH + 4-methyl-3-oxo-pentanoyl-ACP + H+ ⇌ NADP + 4-methyl-3-hydroxy-pentanoyl-ACP  (cytosol)
   Genes: peg_352

65. 4-methyl-3-hydroxy-pentanoyl-ACP hydro-lyase (rxn05411), EC 4.2.1.0
   4-methyl-3-hydroxy-pentanoyl-ACP ⇌ 4-methyl-trans-pent-2-enoyl-ACP + H2O  (cytosol)
   Genes: peg_783

66. 4-methyl-trans-pent-2-enoyl-ACP:NAD+ oxidoreductase (A-specific) (rxn05445), EC 1.3.1.0
   NADH + 4-methyl-trans-pent-2-enoyl-ACP + H+ → 4-methyl-pentanoyl-ACP + NAD  (cytosol)
   Genes: peg_394

67. 4-methyl-pentanoyl-ACP:malonyl-[acyl-carrier-protein] C-acyltransferase (decarboxylating) (rxn05413), EC 2.3.1.0
   4-methyl-pentanoyl-ACP + Malonyl-acyl-carrierprotein- + H+ → CO2 + ACP + 6-methyl-3-oxo-heptanoyl-ACP  (cytosol)
   Genes: peg_141 and peg_611

68. 6-methyl-3-oxo-heptanoyl-ACP:NADP+ oxidoreductase (rxn05414), EC 1.1.1.0
   NADPH + H+ + 6-methyl-3-oxo-heptanoyl-ACP ⇌ NADP + 6-methyl-3-hydroxy-heptanoyl-ACP  (cytosol)
   Genes: peg_352

69. 6-methyl-3-hydroxy-heptanoyl-ACP hydro-lyase (rxn05415), EC 4.2.1.0
   6-methyl-3-hydroxy-heptanoyl-ACP ⇌ 6-methyl-trans-hept-2-enoyl-ACP + H2O  (cytosol)
   Genes: peg_783

70. 6-methyl-trans-hept-2-enoyl-ACP:NAD+ oxidoreductase (A-specific) (rxn05446), EC 1.3.1.0
   NADH + 6-methyl-trans-hept-2-enoyl-ACP + H+ → NAD + 6-methyl-heptanoyl-ACP  (cytosol)
   Genes: peg_394

71. 6-methyl-heptanoyl-ACP:malonyl-[acyl-carrier-protein] C-acyltransferase (decarboxylating) (rxn05417), EC 2.3.1.0
   Malonyl-acyl-carrierprotein- + H+ + 6-methyl-heptanoyl-ACP → CO2 + 8-methyl-3-oxo-nonanoyl-ACP + ACP  (cytosol)
   Genes: peg_141 and peg_611

72. 8-methyl-3-oxo-nonanoyl-ACP:NADP+ oxidoreductase (rxn05418), EC 1.1.1.0
   8-methyl-3-oxo-nonanoyl-ACP + NADPH + H+ ⇌ NADP + 8-methyl-3-hydroxy-nonanoyl-ACP  (cytosol)
   Genes: peg_352

73. 8-methyl-3-hydroxy-nonanoyl-ACP hydro-lyase (rxn05419), EC 4.2.1.0
   8-methyl-3-hydroxy-nonanoyl-ACP ⇌ 8-methyl-trans-non-2-enoyl-ACP + H2O  (cytosol)
   Genes: peg_783

74. 8-methyl-trans-non-2-enoyl-ACP:NAD+ oxidoreductase (A-specific) (rxn05447), EC 1.3.1.0
   8-methyl-trans-non-2-enoyl-ACP + NADH + H+ → NAD + 8-methyl-nonanoyl-ACP  (cytosol)
   Genes: peg_394

75. 8-methyl-nonanoyl-ACP:malonyl-[acyl-carrier-protein] C-acyltransferase (decarboxylating) (rxn05421), EC 2.3.1.0
   Malonyl-acyl-carrierprotein- + H+ + 8-methyl-nonanoyl-ACP → CO2 + 10-methyl-3-oxo-undecanoyl-ACP + ACP  (cytosol)
   Genes: peg_141 and peg_611

76. 10-methyl-3-oxo-undecanoyl-ACP:NADP+ oxidoreductase (rxn05422), EC 1.1.1.0
   NADPH + 10-methyl-3-oxo-undecanoyl-ACP + H+ ⇌ NADP + 10-methyl-3-hydroxy-undecanoyl-ACP  (cytosol)
   Genes: peg_352

77. 10-methyl-3-hydroxy-undecanoyl-ACP hydro-lyase (rxn05423), EC 4.2.1.0
   10-methyl-3-hydroxy-undecanoyl-ACP ⇌ 10-methyl-trans-undec-2-enoyl-ACP + H2O  (cytosol)
   Genes: peg_783

78. 10-methyl-trans-undec-2-enoyl-ACP:NAD+ oxidoreductase (A-specific) (rxn05448), EC 1.3.1.0
   10-methyl-trans-undec-2-enoyl-ACP + NADH + H+ → 10-methyl-undecanoyl-ACP + NAD  (cytosol)
   Genes: peg_394

79. 10-methyl-undecanoyl-ACP:malonyl-[acyl-carrier-protein] C-acyltransferase (decarboxylating) (rxn05425), EC 2.3.1.0
   10-methyl-undecanoyl-ACP + Malonyl-acyl-carrierprotein- + H+ → CO2 + ACP + 12-methyl-3-oxo-tridecanoyl-ACP  (cytosol)
   Genes: peg_141 and peg_611

80. 12-methyl-3-oxo-tridecanoyl-ACP:NADP+ oxidoreductase (rxn05426), EC 1.1.1.0
   NADPH + 12-methyl-3-oxo-tridecanoyl-ACP + H+ ⇌ NADP + 12-methyl-3-hydroxy-tridecanoyl-ACP  (cytosol)
   Genes: peg_352

81. 12-methyl-3-hydroxy-tridecanoyl-ACP hydro-lyase (rxn05427), EC 4.2.1.0
   12-methyl-3-hydroxy-tridecanoyl-ACP ⇌ 12-methyl-trans-tridec-2-enoyl-ACP + H2O  (cytosol)
   Genes: peg_783

82. 12-methyl-trans-tridec-2-enoyl-ACP:NAD+ oxidoreductase (A-specific) (rxn05449), EC 1.3.1.0
   12-methyl-trans-tridec-2-enoyl-ACP + NADH + H+ → NAD + 12-methyl-tridecanoyl-ACP  (cytosol)
   Genes: peg_394

83. 12-methyl-tridecanoyl-ACP:malonyl-[acyl-carrier-protein] C-acyltransferase (decarboxylating) (rxn05429), EC 2.3.1.0
   Malonyl-acyl-carrierprotein- + H+ + 12-methyl-tridecanoyl-ACP → CO2 + ACP + 14-methyl-3-oxo-pentadecanoyl-ACP  (cytosol)
   Genes: peg_141 and peg_611

84. 14-methyl-3-oxo-pentadecanoyl-ACP:NADP+ oxidoreductase (rxn05430), EC 1.1.1.0
   NADPH + H+ + 14-methyl-3-oxo-pentadecanoyl-ACP ⇌ 14-methyl-3-hydroxy-pentadecanoyl-ACP + NADP  (cytosol)
   Genes: peg_352

85. 14-methyl-3-hydroxy-pentadecanoyl-ACP hydro-lyase (rxn05431), EC 4.2.1.0
   14-methyl-3-hydroxy-pentadecanoyl-ACP ⇌ 14-methyl-trans-pentadec-2-enoyl-ACP + H2O  (cytosol)
   Genes: peg_783

86. 14-methyl-trans-pentadec-2-enoyl-ACP:NAD+ oxidoreductase (A-specific) (rxn05450), EC 1.3.1.0
   NADH + H+ + 14-methyl-trans-pentadec-2-enoyl-ACP → 14-methyl-pentadecanoyl-ACP + NAD  (cytosol)
   Genes: peg_394

87. 5-methyl-3-oxo-hexanoyl-ACP:NADP+ oxidoreductase (rxn05385), EC 1.1.1.0
   NADPH + 5-methyl-3-oxo-hexanoyl-ACP + H+ ⇌ NADP + 5-methyl-3-hydroxy-hexanoyl-ACP  (cytosol)
   Genes: peg_352

88. 5-methyl-3-hydroxy-hexanoyl-ACP hydro-lyase (rxn05386), EC 4.2.1.0
   5-methyl-3-hydroxy-hexanoyl-ACP ⇌ 5-methyl-trans-hex-2-enoyl-ACP + H2O  (cytosol)
   Genes: peg_783

89. 5-methyl-trans-hex-2-enoyl-ACP:NAD+ oxidoreductase (A-specific) (rxn05439), EC 1.3.1.0
   NADH + 5-methyl-trans-hex-2-enoyl-ACP + H+ → NAD + 5-methyl-hexanoyl-ACP  (cytosol)
   Genes: peg_394

90. 5-methyl-hexanoyl-ACP:malonyl-[acyl-carrier-protein] C-acyltransferase (decarboxylating) (rxn05388), EC 2.3.1.0
   5-methyl-hexanoyl-ACP + Malonyl-acyl-carrierprotein- + H+ → CO2 + ACP + 7-methyl-3-oxo-octanoyl-ACP  (cytosol)
   Genes: peg_141 and peg_611

91. 7-methyl-3-oxo-octanoyl-ACP:NADP+ oxidoreductase (rxn05389), EC 1.1.1.0
   NADPH + 7-methyl-3-oxo-octanoyl-ACP + H+ ⇌ NADP + 7-methyl-3-hydroxy-octanoyl-ACP  (cytosol)
   Genes: peg_352

92. 7-methyl-3-hydroxy-octanoyl-ACP hydro-lyase (rxn05390), EC 4.2.1.0
   7-methyl-3-hydroxy-octanoyl-ACP ⇌ 7-methyl-trans-oct-2-enoyl-ACP + H2O  (cytosol)
   Genes: peg_783

93. 7-methyl-trans-oct-2-enoyl-ACP:NAD+ oxidoreductase (A-specific) (rxn05440), EC 1.3.1.0
   NADH + H+ + 7-methyl-trans-oct-2-enoyl-ACP → NAD + 7-methyl-octanoyl-ACP  (cytosol)
   Genes: peg_394

94. 7-methyl-octanoyl-ACP:malonyl-[acyl-carrier-protein] C-acyltransferase (decarboxylating) (rxn05392), EC 2.3.1.0
   Malonyl-acyl-carrierprotein- + H+ + 7-methyl-octanoyl-ACP → CO2 + 9-methyl-3-oxo-decanoyl-ACP + ACP  (cytosol)
   Genes: peg_141 and peg_611

95. 9-methyl-3-oxo-decanoyl-ACP:NADP+ oxidoreductase (rxn05393), EC 1.1.1.0
   NADPH + 9-methyl-3-oxo-decanoyl-ACP + H+ ⇌ 9-methyl-3-hydroxy-decanoyl-ACP + NADP  (cytosol)
   Genes: peg_352

96. 9-methyl-3-hydroxy-decanoyl-ACP hydro-lyase (rxn05394), EC 4.2.1.0
   9-methyl-3-hydroxy-decanoyl-ACP ⇌ 9-methyl-trans-dec-2-enoyl-ACP + H2O  (cytosol)
   Genes: peg_783

97. 9-methyl-trans-dec-2-enoyl-ACP:NAD+ oxidoreductase (A-specific) (rxn05441), EC 1.3.1.0
   NADH + 9-methyl-trans-dec-2-enoyl-ACP + H+ → NAD + 9-methyl-decanoyl-ACP  (cytosol)
   Genes: peg_394

98. 9-methyl-decanoyl-ACP:malonyl-[acyl-carrier-protein] C-acyltransferase (decarboxylating) (rxn05396), EC 2.3.1.0
   9-methyl-decanoyl-ACP + Malonyl-acyl-carrierprotein- + H+ → CO2 + ACP + 11-methyl-3-oxo-dodecanoyl-ACP  (cytosol)
   Genes: peg_141 and peg_611

99. 11-methyl-3-oxo-dodecanoyl-ACP:NADP+ oxidoreductase (rxn05397), EC 1.1.1.0
   NADPH + 11-methyl-3-oxo-dodecanoyl-ACP + H+ ⇌ NADP + 11-methyl-3-hydroxy-dodecanoyl-ACP  (cytosol)
   Genes: peg_352

100. 11-methyl-3-hydroxy-dodecanoyl-ACP hydro-lyase (rxn05398), EC 4.2.1.0
   11-methyl-3-hydroxy-dodecanoyl-ACP ⇌ 11-methyl-trans-dodec-2-enoyl-ACP + H2O  (cytosol)
   Genes: peg_783

101. 11-methyl-trans-dodec-2-enoyl-ACP:NAD+ oxidoreductase (A-specific) (rxn05442), EC 1.3.1.0
   NADH + 11-methyl-trans-dodec-2-enoyl-ACP + H+ → NAD + 11-methyl-dodecanoyl-ACP  (cytosol)
   Genes: peg_394

102. 11-methyl-dodecanoyl-ACP:malonyl-[acyl-carrier-protein] C-acyltransferase (decarboxylating) (rxn05400), EC 2.3.1.0
   Malonyl-acyl-carrierprotein- + 11-methyl-dodecanoyl-ACP + H+ → CO2 + ACP + 13-methyl-3-oxo-tetra-decanoyl-ACP  (cytosol)
   Genes: peg_141 and peg_611

103. 13-methyl-3-oxo-tetra-decanoyl-ACP:NADP+ oxidoreductase (rxn05401), EC 1.1.1.0
   NADPH + 13-methyl-3-oxo-tetra-decanoyl-ACP + H+ ⇌ NADP + 13-methyl-3-hydroxy-tetra-decanoyl-ACP  (cytosol)
   Genes: peg_352

104. 13-methyl-3-hydroxy-tetra-decanoyl-ACP hydro-lyase (rxn05402), EC 4.2.1.0
   13-methyl-3-hydroxy-tetra-decanoyl-ACP ⇌ 13-methyl-trans-tetra-dec-2-enoyl-ACP + H2O  (cytosol)
   Genes: peg_783

105. 13-methyl-trans-tetra-dec-2-enoyl-ACP:NAD+ oxidoreductase (A-specific) (rxn05443), EC 1.3.1.0
   13-methyl-trans-tetra-dec-2-enoyl-ACP + NADH + H+ → 13-methyl-tetra-decanoyl-ACP + NAD  (cytosol)
   Genes: peg_394

106. 13-methyl-tetra-decanoyl-ACP:malonyl-[acyl-carrier-protein] C-acyltransferase (decarboxylating) (rxn05404), EC 2.3.1.0
   13-methyl-tetra-decanoyl-ACP + Malonyl-acyl-carrierprotein- + H+ → CO2 + 15-methyl-3-oxo-hexa-decanoyl-ACP + ACP  (cytosol)
   Genes: peg_141 and peg_611

107. 15-methyl-3-oxo-hexa-decanoyl-ACP:NADP+ oxidoreductase (rxn05405), EC 1.1.1.0
   15-methyl-3-oxo-hexa-decanoyl-ACP + NADPH + H+ ⇌ NADP + 15-methyl-3-hydroxy-hexa-decanoyl-ACP  (cytosol)
   Genes: peg_352

108. 15-methyl-3-hydroxy-hexa-decanoyl-ACP hydro-lyase (rxn05406), EC 4.2.1.0
   15-methyl-3-hydroxy-hexa-decanoyl-ACP ⇌ 15-methyl-trans-hexa-dec-2-enoyl-ACP + H2O  (cytosol)
   Genes: peg_783

109. 15-methyl-trans-hexa-dec-2-enoyl-ACP:NAD+ oxidoreductase (A-specific) (rxn05444), EC 1.3.1.0
   NADH + H+ + 15-methyl-trans-hexa-dec-2-enoyl-ACP → 15-methyl-hexa-decanoyl-ACP + NAD  (cytosol)
   Genes: peg_394

110. 4-methyl-3-oxo-hexanoyl-ACP:NADP+ oxidoreductase (rxn05360), EC 1.1.1.0
   NADPH + H+ + 4-methyl-3-oxo-hexanoyl-ACP ⇌ NADP + 4-methyl-3-hydroxy-hexanoyl-ACP  (cytosol)
   Genes: peg_352

111. 4-methyl-3-hydroxy-hexanoyl-ACP hydro-lyase (rxn05361), EC 4.2.1.0
   4-methyl-3-hydroxy-hexanoyl-ACP ⇌ 4-methyl-trans-hex-2-enoyl-ACP + H2O  (cytosol)
   Genes: peg_783

112. 4-methyl-trans-hex-2-enoyl-ACP:NAD+ oxidoreductase (A-specific) (rxn05433), EC 1.3.1.0
   NADH + 4-methyl-trans-hex-2-enoyl-ACP + H+ → NAD + 4-methyl-hexanoyl-ACP  (cytosol)
   Genes: peg_394

113. 4-methyl-hexanoyl-ACP:malonyl-[acyl-carrier-protein] C-acyltransferase (decarboxylating) (rxn05363), EC 2.3.1.0
   Malonyl-acyl-carrierprotein- + 4-methyl-hexanoyl-ACP + H+ → CO2 + ACP + 6-methyl-3-oxo-octanoyl-ACP  (cytosol)
   Genes: peg_141 and peg_611

114. 6-methyl-3-oxo-octanoyl-ACP:NADP+ oxidoreductase (rxn05364), EC 1.1.1.0
   NADPH + 6-methyl-3-oxo-octanoyl-ACP + H+ ⇌ NADP + 6-methyl-3-hydroxy-octanoyl-ACP  (cytosol)
   Genes: peg_352

115. 6-methyl-3-hydroxy-octanoyl-ACP hydro-lyase (rxn05365), EC 4.2.1.0
   6-methyl-3-hydroxy-octanoyl-ACP ⇌ 6-methyl-trans-oct-2-enoyl-ACP + H2O  (cytosol)
   Genes: peg_783